kaempferol glucoside biosynthesis (Arabidopsis) in Arabidopsis thaliana
Subsystem of ARA (lmarmiesse/TIMViz), a genome-scale metabolic model of Arabidopsis thaliana. It holds 8 reactions and 19 genes.

1. RXN-8263, EC 2.4.1.237
   UDP-D-glucose + kaempferol -> H+ + UDP + kaempferol 7-O-glucoside  (cytosol)
   Genes: GQT-2822 or GQT-2588 or UGT73B3 [AT4G34131] or GQT-2109 or GQT-469 or UGT73B4 [AT2G15490] or UGT73B5 [AT2G15480] or UGT73B2 [AT4G34135] or UGT73B1 [AT4G34138]

2. RXN1F-474
   dTDP-6-deoxy-β-L-mannose + kaempferol -> H+ + kaempferol-3-rhamnoside + dTDP  (cytosol)
   Genes: UGT78D1 [AT1G30530]

3. RXN-8266
   kaempferol-3-rhamnoside + UDP-D-glucose -> UDP + kaempferol 3-O-rhamnoside-7-O-glucoside  (cytosol)
   Genes: UGT73C6 [AT2G36790]

4. RXN1F-475
   dTDP-6-deoxy-β-L-mannose + kaempferol-3-rhamnoside -> kaempferol-3-rhamnoside-7-rhamnoside + dTDP  (cytosol)
   Genes: AT1G06000

5. RXN1F-461, EC 2.4.1.91
   kaempferol + UDP-D-glucose -> H+ + UDP + kaempferol-3-glucoside  (cytosol)
   Genes: UGT71C1 [AT2G29750] or UGT71C5 [AT1G07240] or UGT71C3 [AT1G07260] or AT2G29710 or UGT71D1 [AT2G29730] or UGT71C2 [AT2G29740] or UGT71C4 [AT1G07250] or UGT73B4 [AT2G15490] or UGT73B5 [AT2G15480] or UGT73B3 [AT4G34131] or GQT-2822 or GQT-2588 or GQT-2109 or GQT-469 or UGT73B2 [AT4G34135]

6. RXN-8270
   UDP-D-glucose + kaempferol-3-glucoside -> UDP + kaempferol 3,7-O-diglucoside  (cytosol)
   Genes: UGT73B4 [AT2G15490] or UGT73B5 [AT2G15480] or GQT-469 or GQT-2822 or GQT-2588 or GQT-2109 or UGT73B3 [AT4G34131] or UGT73B2 [AT4G34135]

7. RXN1F-443
   dTDP-6-deoxy-β-L-mannose + kaempferol-3-glucoside -> dTDP + kaempferol-3-glucoside-7-rhamnoside  (cytosol)
   Genes: AT1G06000

8. RXN1F-444
   UDP-D-glucose + kaempferol-3-glucoside-7-rhamnoside -> H+ + UDP + kaempferol-3-O-gentiobioside-7-O-rhamnoside  (cytosol)

Genes: UGT73B4, UGT73B5, GQT-469, GQT-2822, GQT-2588, GQT-2109, UGT73B3, UGT73B2, UGT73C6, UGT73B1, UGT78D1, AT1G06000, UGT71C1, UGT71C5, UGT71C3, AT2G29710, UGT71D1, UGT71C2, UGT71C4